Gut microbiome atlas model msp_0033: Streptomycin biosynthesis
Organism: Bacteroides fragilis 2 (metagenomic species pangenome msp_0033)
7 reactions.
The model file names no subsystems; reactions are grouped by the subsystem or pathway that their identifiers have in BiGG, VMH, KEGG or MetaCyc, so a group may be only a fragment of its pathway.

reaction | equation | compartment | EC | gene rule | PMID
rxn00216: ATP:D-glucose 6-phosphotransferase | ATP + D-Glucose -> ADP + D-glucose-6-phosphate | cytosol | 2.7.1.1, 2.7.1.2 | - | -
rxn00879: myo-Inositol:NAD+ 2-oxidoreductase | NADH + H+ + 2-Inosose -> NAD + L-Inositol | cytosol | 1.1.1.18 | - | -
rxn00883: 1D-myo-Inositol 3-phosphate phosphahydrolase | H2O + Inositol 3-phosphate -> Phosphate + H+ + L-Inositol | cytosol | 3.1.3.25 | - | -
rxn01675: dTTP:alpha-D-glucose-1-phosphate thymidylyltransferase | Glucose-1-phosphate + TTP <-> PPi + dTDPglucose | cytosol | 2.7.7.24, 2.7.7.33 | - | -
rxn01997: dTDPglucose 4,6-hydro-lyase | dTDPglucose -> H2O + dTDP-4-oxo-6-deoxy-D-glucose | cytosol | 4.2.1.46 | - | -
rxn02000: dTDP-4-dehydro-6-deoxy-D-glucose 3,5-epimerase | dTDP-4-oxo-6-deoxy-D-glucose <-> dTDP-4-oxo-L-rhamnose | cytosol | 5.1.3.13 | - | -
rxn02003: dTDP-6-deoxy-L-mannose:NADP+ 4-oxidoreductase | NADPH + H+ + dTDP-4-oxo-L-rhamnose -> NADP + dTDP-rhamnose | cytosol | 1.1.1.133 | - | -